1311.983 (emmamglass/Bacterial_Pathogens_GENRE_Database): Starch and sucrose metabolism
Organism: Streptococcus agalactiae
18 reactions and 21 genes.
The model file names no subsystems; reactions are grouped by the subsystem or pathway that their identifiers have in BiGG, VMH, KEGG or MetaCyc, so a group may be only a fragment of its pathway.
Identifiers like cbe:Cbei_0735 are KEGG genes, often of other species, which seem to stand in for this genome's matching genes.

- Brachiose + H2O <-> beta-D-Glucose + ALPHA-D-GLUCOSE in the cytosol. Isomaltose 6-alpha-D-glucanohydrolase (EC 3.2.1.10), encoded by cbe:Cbei_0735.
- H2O + CELB <-> 2 beta-D-Glucose in the cytosol. Cellobiose Glucohydrolase (EC 3.2.1.21), encoded by now:GBF35_11770.
- Trehalose 6-phosphate + H2O <-> ALPHA-D-GLUCOSE + 6-O-phosphonato-alpha-D-glucopyranose in the cytosol. Alpha,Alpha-Trehalose-6-Phosphate Phosphoglucohydrolase (EC 3.2.1.122), encoded by sag:SAG0193.
- H2O + Sucrose <-> ALPHA-D-GLUCOSE + FRUCTOSE in the cytosol. R06088 (EC 3.2.1.20, 3.2.1.26, 3.2.1.48), encoded by sagm:BSA_17490.
- FRUCTOSE + ATP <-> ADP + H+ + 6-O-phosphonato-beta-D-fructofuranose in the cytosol. Hexokinase (EC 2.7.1.1, 2.7.1.4), encoded by sagm:BSA_17470.
- ATP + Glucose-1-phosphate -> ADPglucose + PPi in the cytosol. Adenosine Diphosphate Glucose Pyrophosphorylase (EC 2.7.7.27), encoded by sag:SAG0854 or sak:SAK_0978.
- beta-D-Glucose 1-phosphate <-> beta-D-Glucose 6-phosphate in the cytosol. beta-D-Glucose 1-phosphate 1,6-phosphomutase (EC 5.4.2.6), encoded by stc:str0379 or hyp:A0257_02635.
- Maltose <-> D-Glucose + Amylose in the cytosol. Glycoside Hydrolase Family 77 Protein, Located In Cytosol (EC 2.4.1.25), encoded by sak:SAK_1473.
- D-Glucoside + H2O <-> ROH + D-Glucose in the cytosol. D-Glucoside glucohydrolase (EC 3.2.1.21), encoded by now:GBF35_11770.
- Amylose + Glucose-1-phosphate <-> Phosphate + Starch in the cytosol. 1,4-alpha-D-Glucan:orthophosphate alpha-D-glucosyltransferase (EC 2.4.1.1), encoded by sak:SAK_1473 or sag:SAG1438 or sag:SAG0852 or axl:AXY_17360.
- H2O -> beta-D-Xylose in the cytosol. D-xylose xylohydrolase (EC 3.2.1.37), encoded by paef:R50345_22130 or hol:HORIV_58920.
- H2O -> beta-D-Glucose in the cytosol. 1,4-alpha-D-glucan glucohydrolase (EC 3.2.1.21, 3.2.1.3), encoded by now:GBF35_11770.
- Maltose + Protein N-pros-phosphohistidine <-> maltose-6-phosphate + Protein histidine in the cytosol. Protein-N(pai)-phosphohistidine:sugar N(pai)-phosphotransferase (EC 2.7.1.69), encoded by sagt:GBSCOH1_1756.
- Sucrose + Protein N-pros-phosphohistidine <-> 6-Phosphosucrose + Protein histidine in the cytosol. R06212 (EC 2.7.1.69), encoded by cac:CA_C0423 or sagi:MSA_18150.
- H2O + 6-Phosphosucrose <-> D-glucose-6-phosphate + D-Fructose in the cytosol. Beta-Fructofuranosidase (EC 3.2.1.26), encoded by sagm:BSA_17490.
- TRHL + Protein N-pros-phosphohistidine <-> Trehalose 6-phosphate + Protein histidine in the cytosol. rxn11965 (EC 2.7.1.69), encoded by sag:SAG0192.
- UDP -> UDP-glucose in the cytosol. UDP-glucose:glycogen 4-alpha-D-glucosyltransferase (EC 2.4.1.11, 2.4.1.12, 2.4.1.168), encoded by mib:UY43_C0001G0678.
- H+ + UDPglucuronate -> UDP-xylose + CO2 in the cytosol. Udp-Glucuronate Decarboxylase (EC 4.1.1.35), encoded by sagp:V193_06300.

Genes: cbe:Cbei_0735, sag:SAG0854, sak:SAK_0978, stc:str0379, hyp:A0257_02635, sak:SAK_1473, sag:SAG1438, sag:SAG0852, axl:AXY_17360, paef:R50345_22130, hol:HORIV_58920, now:GBF35_11770, sag:SAG0193, sagm:BSA_17470, sagt:GBSCOH1_1756, cac:CA_C0423, sagi:MSA_18150, sag:SAG0192, sagm:BSA_17490, mib:UY43_C0001G0678, sagp:V193_06300